AGORA2 Clostridium botulinum F str Langeland: Arginine and proline metabolism
Organism: Clostridium botulinum F str Langeland
33 reactions and 62 genes.

1. 1-Pyrroline-4-hydroxy-2-carboxylate aminohydrolase (decyclizing), EC 3.5.4.22
   1-Pyrroline-4-hydroxy-2-carboxylate + H2O + H+ <=> 2,5-Dioxopentanoate + Ammonium  (cytosol)
   Genes: CLI_RS14270

2. 5-deoxyadenosine nuclosidase
   5-Deoxyadenosine + H2O => 5-deoxyribose + Adenine  (cytosol)

3. Adenosylmethionine Decarboxylase, EC 4.1.1.50
   S-Adenosyl-L-methionine + H+ => S-Adenosylmethioninamine + CO2  (cytosol)
   Genes: CLI_RS17220

4. amidase, EC 3.5.1.4
   4-Guanidinobutanamide + H2O => 4-Guanidinobutanoate + Ammonium  (cytosol)
   Genes: CLI_RS08880

5. 4-Guanidinobutanoate amidinohydrolase
   4-Guanidinobutanoate + H2O <=> 4-Aminobutanoate + Urea  (cytosol)
   Genes: CLI_RS10405 or WP_012100066.1

6. L-Arginine:glycine amidinotransferase
   4-Aminobutanoate + L-arginine <=> 4-Guanidinobutanoate + Ornithine  (cytosol)
   Genes: WP_003399456.1 or WP_012101103.1 or CLI_RS06700 or CLI_RS17490 or WP_012100135.1 or CLI_RS10780

7. ornithine cyclodeaminase, EC 4.3.1.12
   Ornithine => Ammonium + L-proline  (cytosol)
   Genes: 441772.13.2549.peg

8. L-ProlineNADP+ 5-oxidoreductase, EC 1.5.1.2
   NADP+ + L-proline <=> 1-Pyrroline-5-carboxylate + 2 H+ + NADPH  (cytosol)
   Genes: CLI_RS16195 or WP_012100943.1

9. L-ProlineNAD+ 5-Oxidoreductase, EC 1.5.1.2, 1.5.99.8
   NAD+ + L-proline => 1-Pyrroline-5-carboxylate + 2 H+ + NADH  (cytosol)
   Genes: CLI_RS16195 or WP_012100943.1

10. proline racemase, EC 5.1.1.4
   L-proline <=> D-proline  (cytosol)
   Genes: CLI_RS12365 or WP_003393245.1

11. 5-Aminopentanoate:lipoate oxidoreductase (cyclizing), EC 1.4.1.12, 1.21.4.1
   5-Aminopentanoate + Lipoate <=> dihydrolipoate + H+ + D-proline  (cytosol)
   Genes: (CLI_RS12295 or CLI_RS12380 or CLI_RS12290 or CLI_RS12385 or CLI_RS18435) or (CLI_RS12410 or CLI_RS18445 or CLI_RS12440 or CLI_RS12375 or CLI_RS12395 or CLI_RS12305) or (CLI_RS12305 or CLI_RS12395 or CLI_RS12375 or CLI_RS18445 or CLI_RS12440 or CLI_RS12410)

12. D-proline reductase, EC 1.21.4.1
   H+ + NADH + D-proline => 5-Aminopentanoate + NAD+  (cytosol)

13. ornithine transacetylase, EC 2.3.1.35
   N(2)-acetyl-L-ornithine + L-glutamate <=> N-acetyl-L-glutamate(2-) + Ornithine  (cytosol)
   Genes: 441772.13.2857.peg

14. urease, EC 3.5.1.5
   H2O + 2 H+ + Urea => CO2 + 2 Ammonium  (cytosol)

15. amidase, EC 3.5.1.4
   H2O + 2-Phenylacetamide => Ammonium + phenylacetate  (cytosol)
   Genes: CLI_RS08880

16. amidase, EC 3.5.1.4
   Acetamide + H2O => Acetate + Ammonium  (cytosol)
   Genes: CLI_RS08880

17. amidase, EC 3.5.1.4
   Acrylamide + H2O => acrylate + Ammonium  (cytosol)
   Genes: CLI_RS08880

18. Arginine deiminase, EC 3.5.3.6
   L-arginine + H2O => L-citrulline + Ammonium  (cytosol)
   Genes: (WP_011987187.1 or WP_012099689.1 or CLI_RS00460 or CLI_RS08155) or (CLI_RS08155 or CLI_RS00460 or WP_012099689.1 or WP_011987187.1)

19. arginine decarboxylase, EC 4.1.1.19
   L-arginine + H+ => agmatinium(2+) + CO2  (cytosol)
   Genes: CLI_RS15535 or WP_012100824.1

20. Agmantine deiminase, EC 3.5.3.12
   agmatinium(2+) + H2O => N-Carbamoylputrescine + Ammonium  (cytosol)
   Genes: CLI_RS04720

21. Carbamate kinase, EC 2.7.2.2
   ATP + CO2 + Ammonium <=> ADP + Carbamoyl phosphate + 2 H+  (cytosol)
   Genes: CLI_RS12980 or WP_012100477.1

22. N-acetylornithine carbamoyltransferase, EC 2.1.3.9
   N(2)-acetyl-L-ornithine + Carbamoyl phosphate => N-Acetyl-L-citrulline + phosphate  (cytosol)
   Genes: WP_003357497.1 or WP_012101090.1

23. Creatinine iminohydrolase
   creatinine + H2O + H+ <=> N-Methylhydantoin + Ammonium  (cytosol)
   Genes: CLI_RS14260

24. L-Erythro-4-Hydroxyglutamate:2-Oxoglutarate Aminotransferase, EC 2.6.1.1
   2-Oxoglutarate + erythro-4-hydroxy-L-glutamate(1-) => 4-hydroxy-2-oxoglutarate(2-) + L-glutamate  (cytosol)
   Genes: CLI_RS05300 or CLI_RS10190 or CLI_RS05640 or WP_011987840.1 or WP_011948693.1 or CLI_RS08795 or CLI_RS11960 or WP_012100361.1 or WP_003403093.1 or CLI_RS04610 or WP_012100030.1 or WP_012100854.1

25. 2-dehydro-3-deoxy-phosphogluconate aldolase, EC 4.1.2.14
   4-hydroxy-2-oxoglutarate(2-) <=> glyoxylate + Pyruvate  (cytosol)
   Genes: (CLI_RS01680 and CLI_RS01680) or CLI_RS01680

26. gamma-glutamyl-gamma aminobutyric acid dehydrogenase, EC 1.2.1.-
   gamma-glutamyl-gamma-butyraldehyde + H2O + NADP+ <=> gamma-glutamyl-gamma aminobutyric acid + 2 H+ + NADPH  (cytosol)
   Genes: WP_003357473.1 or CLI_RS15730

27. Gamma-glutamyl-gamma aminobutyric acid dehydrogenase, NAD, EC 1.2.1.-
   gamma-glutamyl-gamma-butyraldehyde + H2O + NAD+ <=> gamma-glutamyl-gamma aminobutyric acid + 2 H+ + NADH  (cytosol)
   Genes: CLI_RS15730 or WP_003357473.1

28. S-Adenosyl-L-methionine:[myelin-basic-protein]-arginine N-omega methyltransferase
   S-Adenosyl-L-methionine + [Myeline basic protein] L-arginine <=> S-Adenosyl-L-homocysteine + H+ + [Myeline basic protein] N(omega)-methyl-L-arginine  (cytosol)
   Genes: WP_012099713.1

29. methylthioadenosine nucleosidase, EC 3.2.2.16
   5-Methylthioadenosine + H2O => 5-Methylthio-D-ribose + Adenine  (cytosol)
   Genes: CLI_RS07585 and CLI_RS07585

30. 5-methylthioribose kinase, EC 2.7.1.100
   5-Methylthio-D-ribose + ATP => 5-Methylthio-5-deoxy-D-ribose 1-phosphate + ADP + H+  (cytosol)
   Genes: CLI_RS06570 or WP_011988124.1

31. 5-Methylthioribose-1-Phosphate Isomerase, EC 5.3.1.23
   5-Methylthio-5-deoxy-D-ribose 1-phosphate <=> 5-Methylthio-5-deoxy-D-ribulose 1-phosphate  (cytosol)
   Genes: WP_011988125.1 or CLI_RS06575

32. Spermidine:putrescine 4-aminobutyltransferase
   Putrescine + Spermidine <=> trimethylenediaminium + Homospermidine  (cytosol)
   Genes: WP_012099915.1

33. Succinylarginine dihydrolase, EC 2.6.1.69
   2 H2O + 2 H+ + N2-Succinyl-L-arginine => CO2 + 2 Ammonium + N2-Succinyl-L-ornithine  (cytosol)
   Genes: WP_011987187.1 or WP_012099689.1 or CLI_RS00460 or CLI_RS08155